Glyoxylate and dicarboxylate metabolism - Bartonella quintana Toulouse
KEGG pathway bqu00630
Organism: Bartonella quintana Toulouse (Prokaryotes > Bacteria > Alphaproteobacteria > Bartonella)
Projected from a reference pathway through KEGG orthologs, so not all of it need apply to this organism.
Class: Metabolism > Carbohydrate metabolism

Glyoxylate cycle (module M00012, partly present)
1) Acetyl-CoA + Oxaloacetate <=> Citrate. Citrate + CoA <=> Acetyl-CoA + H2O + Oxaloacetate (R00351, EC 2.3.3.1). Catalysed by citrate synthase: gltA (BQ06850).
2) Citrate <=> cis-Aconitate. Citrate <=> cis-Aconitate + H2O (R01325, EC 4.2.1.3). Catalysed by aconitate hydratase: acnA (BQ01090).
3) cis-Aconitate <=> Isocitrate. Isocitrate <=> cis-Aconitate + H2O (R01900, EC 4.2.1.3). Catalysed by aconitate hydratase: acnA.
4) Isocitrate => Glyoxylate. Reaction R00479. No gene is listed for this step.
5) Acetyl-CoA + Glyoxylate => (S)-Malate. Reaction R00472 or R00473 then R10612. No gene is listed for this step.
6) (S)-Malate <=> Oxaloacetate. (S)-Malate + NAD+ <=> Oxaloacetate + NADH + H+ (R00342, EC 1.1.1.37). Catalysed by malate dehydrogenase: mdh (BQ13450).

Further reactions
  Glycine => L-Serine. 5,10-Methylenetetrahydrofolate + Glycine + H2O <=> Tetrahydrofolate + L-Serine (R00945, EC 2.1.2.1). Catalysed by glycine hydroxymethyltransferase: glyA (BQ05390).
  Glycine => Ammonia. Glycine + Tetrahydrofolate + NAD+ <=> 5,10-Methylenetetrahydrofolate + Ammonia + CO2 + NADH + H+ (R01221, EC 1.4.1.27). Catalysed by glycine cleavage system P protein (glycine dehydrogenase): gcvP (BQ10110); dihydrolipoyl dehydrogenase: pdhD1 (BQ13400), pdhD2 (BQ04940); glycine cleavage system T protein (aminomethyltransferase): gcvT (BQ10130); glycine cleavage system H protein: gcvH (BQ10120).
  L-Glutamate => L-Glutamine. ATP + L-Glutamate + Ammonia <=> ADP + Orthophosphate + L-Glutamine (R00253, EC 6.3.1.2). Catalysed by glutamine synthetase: glnA2 (BQ07890), glnA1 (BQ02910).
  Acetate => Acetyl-CoA. ATP + Acetate + CoA <=> AMP + Diphosphate + Acetyl-CoA (R00235, EC 6.2.1.1). Catalysed by acetyl-CoA synthetase: acs (BQ12330).

Modules complete in this genome
  Glycine cleavage system (M00621)
